One subsystem of AGORA 1.03 Clostridium butyricum E4 str. BoNT E BL5262, a genome-scale metabolic model of Clostridium butyricum E4 str. BoNT E BL5262: 64 reactions and 37 genes.

1. Adenylate Kinase, EC 2.7.4.3
   AMP + ATP <-> 2 ADP  (cytosol)
   Genes: g.2662.peg.478

2. Adentylate Kinase (GTP), EC 2.7.4.10, 2.7.4.4
   AMP + GTP <-> ADP + GDP  (cytosol)
   Genes: g.2662.peg.478

3. Adenylate Cyclase, EC 4.6.1.1
   ATP -> 3,5-cyclic AMP(1-) + Diphosphate  (cytosol)
   Genes: g.2662.peg.3011 or g.2662.peg.3906

4. Adenylosuccinate Synthase, EC 6.3.4.4
   L-aspartate(1-) + GTP + IMP -> N6-(1,2-Dicarboxyethyl)-AMP + GDP + 2 H+ + phosphate  (cytosol)
   Genes: g.2662.peg.3358

5. 3, 5-Bisphosphate Nucleotidase, EC 3.1.3.7, 3.1.3.97
   H2O + adenosine 3,5-bismonophosphate(4-) -> AMP + phosphate  (cytosol)

6. ATPcytidine 5-Phosphotransferase, EC 2.7.1.213, 2.7.1.48
   ATP + Cytidine -> ADP + CMP + H+  (cytosol)
   Genes: (g.2662.peg.3544 or g.2662.peg.1072) or g.2662.peg.1656

7. cytidine kinase (GTP), EC 2.7.1.213, 2.7.1.48
   Cytidine + GTP -> CMP + GDP + H+  (cytosol)
   Genes: (g.2662.peg.3544 or g.2662.peg.1072) or g.2662.peg.1656

8. Cytidylate Kinase (CMP), EC 2.7.4.14, 2.7.4.25
   ATP + CMP <-> ADP + CDP  (cytosol)
   Genes: g.2662.peg.1610 or g.2662.peg.1173

9. adenylate kinase (CTP)
   AMP + CTP <-> ADP + CDP  (cytosol)
   Genes: g.2662.peg.478

10. Nucleoside-Diphosphate Kinase (ATP:CDP), EC 2.7.4.6
   ATP + CDP <-> ADP + CTP  (cytosol)
   Genes: g.2662.peg.2224

11. dCTP deaminase, EC 3.5.4.13
   CTP + H2O + H+ -> Ammonium + UTP  (cytosol)
   Genes: g.2662.peg.3568

12. CTP Synthase (NH3), EC 6.3.4.2
   ATP + Ammonium + UTP -> ADP + CTP + 2 H+ + phosphate  (cytosol)
   Genes: g.2662.peg.194

13. ribonucleoside-triphosphate reductase (CTP), EC 1.17.4.2
   CTP + Reduced thioredoxin -> dCTP + H2O + Oxidized thioredoxin  (cytosol)
   Genes: g.2662.peg.3370 or g.2662.peg.3264

14. adenylate kinase (dCTP)
   AMP + dCTP <-> ADP + dCDP  (cytosol)
   Genes: g.2662.peg.478

15. Cytidylate Kinase (dCMP), EC 2.7.4.13, 2.7.4.14, 2.7.4.25
   ATP + dCMP <-> ADP + dCDP  (cytosol)
   Genes: g.2662.peg.1610 or g.2662.peg.1173

16. Nucleoside-Diphosphate Kinase (ATP:dCDP), EC 2.7.4.6
   ATP + dCDP <-> ADP + dCTP  (cytosol)
   Genes: g.2662.peg.2224

17. dCTP deaminase, EC 3.5.4.13
   dCTP + H2O + H+ -> dUTP + Ammonium  (cytosol)
   Genes: g.2662.peg.3568

18. adenylate kinase (dUTP)
   AMP + dUTP <-> ADP + dUDP  (cytosol)
   Genes: g.2662.peg.478

19. Nucleoside-Diphosphate Kinase (ATP:dUDP), EC 2.7.4.6
   ATP + dUDP <-> ADP + dUTP  (cytosol)
   Genes: g.2662.peg.2224

20. ATP:dUMP Phosphotransferase
   ATP + dUMP <-> ADP + dUDP  (cytosol)
   Genes: g.2662.peg.2829

21. UTPcytidine 5-phosphotransferase
   Cytidine + UTP -> CMP + H+ + UDP  (cytosol)
   Genes: (g.2662.peg.3544 or g.2662.peg.1072) or g.2662.peg.1656

22. Nucleoside-Diphosphate Kinase (ATP:UDP), EC 2.7.4.6
   ATP + UDP <-> ADP + UTP  (cytosol)
   Genes: g.2662.peg.2224

23. ribonucleoside-triphosphate reductase (UTP), EC 1.17.4.2
   Reduced thioredoxin + UTP -> dUTP + H2O + Oxidized thioredoxin  (cytosol)
   Genes: g.2662.peg.3370 or g.2662.peg.3264

24. Uridine triphosphate:AMP phosphotransferase
   AMP + UTP <-> ADP + UDP  (cytosol)
   Genes: g.2662.peg.478

25. Ribonucleoside-Diphosphate Reductase (CDP), EC 1.17.4.1
   CDP + Reduced thioredoxin -> dCDP + H2O + Oxidized thioredoxin  (cytosol)
   Genes: g.2662.peg.750 or g.2662.peg.103

26. Deoxyguanylate Kinase (dGMP:ATP), EC 2.7.4.12, 2.7.4.13, 2.7.4.8
   ATP + dGMP <-> ADP + dGDP  (cytosol)
   Genes: g.2662.peg.2910

27. adenylate kinase (dGTP)
   AMP + dGTP <-> ADP + dGDP  (cytosol)
   Genes: g.2662.peg.478

28. Nucleoside-Diphosphate Kinase (ATP:dGDP), EC 2.7.4.6
   ATP + dGDP <-> ADP + dGTP  (cytosol)
   Genes: g.2662.peg.2224

29. Nucleoside triphosphate tripolyhydrolase, EC 3.1.5.1
   dGTP + H2O -> Deoxyguanosine + triphosphate(5-)  (cytosol)
   Genes: g.2662.peg.4215

30. adenylate kinase (Inorganic triphosphate), EC 2.7.4.3
   AMP + triphosphate(5-) <-> ADP + Diphosphate  (cytosol)
   Genes: g.2662.peg.478

31. Deoxyuridine Kinase (ATP:Deoxyuridine), EC 2.7.1.145, 2.7.1.21
   ATP + Deoxyuridine -> ADP + dUMP + H+  (cytosol)
   Genes: g.2662.peg.715

32. Thymidylate Synthase, EC 2.1.1.45
   dUMP + 5,10-Methylenetetrahydrofolate -> 7,8-Dihydrofolate + dTMP  (cytosol)
   Genes: g.2662.peg.3363

33. DTMP Kinase, EC 2.7.4.12, 2.7.4.13, 2.7.4.9
   ATP + dTMP -> ADP + dTDP  (cytosol)
   Genes: g.2662.peg.721

34. adenylate kinase (dTTP)
   AMP + dTTP <-> ADP + dTDP  (cytosol)
   Genes: g.2662.peg.478

35. Nucleoside-Diphosphate Kinase (ATP:dTDP), EC 2.7.4.6
   ATP + dTDP <-> ADP + dTTP  (cytosol)
   Genes: g.2662.peg.2224

36. Deoxyuridine Phosphorylase, EC 2.4.2.1, 2.4.2.2, 2.4.2.3
   Deoxyuridine + phosphate <-> 2-Deoxy-D-ribose 1-phosphate + uracil  (cytosol)
   Genes: g.2662.peg.764 or (g.2662.peg.117 or g.2662.peg.428 or g.2662.peg.886)

37. IMP Dehydrogenase, EC 1.1.1.205
   H2O + IMP + NAD+ -> H+ + NADH + Xanthosine 5-phosphate  (cytosol)
   Genes: g.2662.peg.830 or g.2662.peg.698

38. GMP Synthase, EC 6.3.5.2
   ATP + L-glutamine + H2O + Xanthosine 5-phosphate -> AMP + L-glutamate(1-) + GMP + 2 H+ + Diphosphate  (cytosol)
   Genes: g.2662.peg.784

39. Guanylate Kinase (GMP:ATP), EC 2.7.4.8
   ATP + GMP <-> ADP + GDP  (cytosol)
   Genes: g.2662.peg.2910

40. guanylate kinase (GMPdATP), EC 2.7.4.8
   dATP + GMP <-> dADP + GDP  (cytosol)
   Genes: g.2662.peg.2910

41. adenylate kinase (dATP)
   AMP + dATP <-> ADP + dADP  (cytosol)
   Genes: g.2662.peg.478

42. Nucleoside-Diphosphate Kinase (ATP:dADP), EC 2.7.4.6
   ATP + dADP <-> ADP + dATP  (cytosol)
   Genes: g.2662.peg.2224

43. ATP:AMP Phosphotransferase Ec:2.7.4.11
   ATP + dAMP(2-) <-> ADP + dADP  (cytosol)
   Genes: g.2662.peg.478

44. 5-Nucleotidase (GMP), EC 3.1.3.5
   GMP + H2O -> Guanosine + phosphate  (cytosol)
   Genes: g.2662.peg.3391

45. 5-Nucleotidase (XMP), EC 3.1.3.5
   H2O + Xanthosine 5-phosphate -> phosphate + xanthosine  (cytosol)
   Genes: g.2662.peg.3391

46. Purine-Nucleoside Phosphorylase (Xanthosine), EC 2.4.2.-, 2.4.2.1
   phosphate + xanthosine <-> alpha-D-Ribose 1-phosphate + Xanthine  (cytosol)
   Genes: g.2662.peg.117 or g.2662.peg.428 or g.2662.peg.886

47. Purine-Nucleoside Phosphorylase (Adenosine), EC 2.4.2.1
   Adenosine + phosphate <-> Adenine + alpha-D-Ribose 1-phosphate  (cytosol)
   Genes: g.2662.peg.117 or g.2662.peg.428 or g.2662.peg.886

48. adenine deaminase, EC 3.5.4.2
   Adenine + H2O + H+ -> Hypoxanthine + Ammonium  (cytosol)
   Genes: g.2662.peg.717

49. hypoxanthine dehydrogenase, EC 1.17.1.4
   H2O + Hypoxanthine + NAD+ -> H+ + NADH + Xanthine  (cytosol)
   Genes: (g.2662.peg.55 or g.2662.peg.434) or g.2662.peg.296

50. Nucleoside-Diphosphate Kinase (ATP:GDP), EC 2.7.4.6
   ATP + GDP <-> ADP + GTP  (cytosol)
   Genes: g.2662.peg.2224

51. 5-Nucleotidase (dAMP), EC 3.1.3.5, 3.1.3.89
   dAMP(2-) + H2O -> 2-deoxyadenosine + phosphate  (cytosol)
   Genes: g.2662.peg.3391

52. Deoxyadenosine Deaminase, EC 3.5.4.4
   2-deoxyadenosine + H2O + H+ -> Deoxyinosine + Ammonium  (cytosol)
   Genes: g.2662.peg.3581

53. 5-Nucleotidase (AMP), EC 3.1.3.5
   AMP + H2O -> Adenosine + phosphate  (cytosol)
   Genes: g.2662.peg.3391

54. 5-Nucleotidase (dGMP), EC 3.1.3.5, 3.1.3.89
   dGMP + H2O -> Deoxyguanosine + phosphate  (cytosol)
   Genes: g.2662.peg.3391

55. Ribonucleoside-Diphosphate Reductase (ADP), EC 1.17.4.1
   ADP + Reduced thioredoxin -> dADP + H2O + Oxidized thioredoxin  (cytosol)
   Genes: g.2662.peg.750 or g.2662.peg.103

56. Ribonucleoside-Diphosphate Reductase (GDP), EC 1.17.4.1
   GDP + Reduced thioredoxin -> dGDP + H2O + Oxidized thioredoxin  (cytosol)
   Genes: g.2662.peg.750 or g.2662.peg.103

57. Ribonucleoside-Diphosphate Reductase (UDP), EC 1.17.4.1
   Reduced thioredoxin + UDP -> dUDP + H2O + Oxidized thioredoxin  (cytosol)
   Genes: g.2662.peg.750 or g.2662.peg.103

58. ribonucleoside-triphosphate reductase (ATP), EC 1.17.4.2
   ATP + Reduced thioredoxin -> dATP + H2O + Oxidized thioredoxin  (cytosol)
   Genes: g.2662.peg.3370 or g.2662.peg.3264

59. ribonucleoside-triphosphate reductase (GTP), EC 1.17.4.2
   GTP + Reduced thioredoxin -> dGTP + H2O + Oxidized thioredoxin  (cytosol)
   Genes: g.2662.peg.3370 or g.2662.peg.3264

60. Sulfate Adenylyltransferase, EC 2.7.7.4
   ATP + H+ + sulfate -> 5-adenylyl sulfate(2-) + Diphosphate  (cytosol)
   Genes: g.2662.peg.2729 or g.2662.peg.2875

61. Thymidine Kinase (ATP:Thymidine), EC 2.7.1.145, 2.7.1.21
   ATP + Thymidine -> ADP + dTMP + H+  (cytosol)
   Genes: g.2662.peg.715

62. UMP Kinase, EC 2.7.4.14, 2.7.4.22, 2.7.4.4
   ATP + UMP <-> ADP + UDP  (cytosol)
   Genes: g.2662.peg.2829

63. ITPcytidine 5-phosphotransferase
   Cytidine + ITP(3-) -> CMP + H+ + IDP(3-)  (cytosol)
   Genes: g.2662.peg.1610 or g.2662.peg.1173

64. Nucleoside-Diphosphate Kinase (ATP:IDP), EC 2.7.4.6
   ATP + IDP(3-) <-> ADP + ITP(3-)  (cytosol)
   Genes: g.2662.peg.2224

Genes: g.2662.peg.717, g.2662.peg.478, g.2662.peg.3011, g.2662.peg.3906, g.2662.peg.3358, g.2662.peg.194, g.2662.peg.3544, g.2662.peg.1072, g.2662.peg.1656, g.2662.peg.1610, g.2662.peg.1173, g.2662.peg.3581, g.2662.peg.3568, g.2662.peg.2910, g.2662.peg.721, g.2662.peg.715, g.2662.peg.764, g.2662.peg.117, g.2662.peg.428, g.2662.peg.886, g.2662.peg.784, g.2662.peg.55, g.2662.peg.434, g.2662.peg.296, g.2662.peg.830, g.2662.peg.698, g.2662.peg.2224, g.2662.peg.3391, g.2662.peg.4215, g.2662.peg.750, g.2662.peg.103, g.2662.peg.3370, g.2662.peg.3264, g.2662.peg.2729, g.2662.peg.2875, g.2662.peg.3363, g.2662.peg.2829

Subsystem: Nucleotide interconversion